D-phenylglycine degradation in an organism or community that the file does not name
Subsystem of Coproplasma_stercoravium_corn_gapFilled_adapted (ParkinsonLab/Chicken_microbiome), a genome-scale metabolic model of an organism or community that the file does not name. It holds 6 reactions and 1 gene.

1. 4-hydroxybenzaldehyde:NAD+ oxidoreductase (rxn00957_c0), EC 1.2.1.28
   H2O + NAD + p-Hydroxybenzaldehyde ⇌ 2 H+ + NADH + 4-Hydroxybenzoate  (cytosol)
   Genes: k141_1588_1097_2374

2. Benzaldehyde:NAD+ oxidoreductase (rxn01032_c0), EC 1.2.1.28
   H2O + NAD + Benzaldehyde ⇌ 2 H+ + NADH + Benzoate  (cytosol)
   Genes: k141_1588_1097_2374

3. p-Methylbenzaldehyde:NADP+ oxidoreductase (rxn03601_c0), EC 1.2.1.7
   H2O + NADP + p-Tolualdehyde ⇌ 2 H+ + NADPH + Toluate  (cytosol)
   Genes: k141_1588_1097_2374

4. rxn03934 (rxn03934_c0), EC 1.2.1.7
   H2O + NADP + o-Tolualdehyde ⇌ 2 H+ + NADPH + o-Toluate  (cytosol)
   Genes: k141_1588_1097_2374

5. rxn03935 (rxn03935_c0), EC 1.2.1.7
   H2O + NADP + m-Tolualdehyde ⇌ 2 H+ + NADPH + m-toluate  (cytosol)
   Genes: k141_1588_1097_2374

6. 3-hydroxybenzaldehyde:NAD+ oxidoreductase (rxn07482_c0), EC 1.2.1.28
   H2O + NAD + 3-Hydroxybenzaldehyde ⇌ 2 H+ + NADH + 3-Hydroxybenzoate  (cytosol)
   Genes: k141_1588_1097_2374